Lysine degradation in Fibrella aestuarina BUZ 2
Subsystem of Path2Models BMID000000142780, a genome-scale metabolic model of Fibrella aestuarina BUZ 2. It holds 6 reactions and 9 genes.
The model assigns no subsystems; reactions are grouped by the KEGG pathway of their KEGG reaction, so a group may be only a fragment of its pathway. Arrows are two-way because the pipeline did not curate directions.

- H(+) + NADH(2-) + acetoacetyl-CoA(4-) ⇌ (S)-3-hydroxybutanoyl-CoA(4-) + NAD(+) in the intracellular. (S)-3-Hydroxybutanoyl-CoA:NAD+ oxidoreductase (EC 1.1.1.157, 1.1.1.211, 1.1.1.35), encoded by FAES_0579 or FAES_1608.
- H2O + crotonoyl-CoA(4-) ⇌ (S)-3-hydroxybutanoyl-CoA(4-) in the intracellular. (S)-3-Hydroxybutanoyl-CoA hydro-lyase (EC 4.2.1.-, 4.2.1.116, 4.2.1.17, 4.2.1.55), encoded by FAES_1608 or FAES_4506.
- CoA + acetoacetyl-CoA(4-) ⇌ 2 acetyl-CoA(4-) in the intracellular. Acetyl-CoA:acetyl-CoA C-acetyltransferase (EC 2.3.1.16, 2.3.1.9), encoded by FAES_1605 or FAES_3365.
- 2 H(+) + 2-oxoadipate(2-) + Enzyme N6-(lipoyl)lysine ⇌ CO(2) + [Dihydrolipoyllysine-residue succinyltransferase] S-glutaryldihydrolipoyllysine in the intracellular. 2-Oxoadipate:lipoamde 2-oxidoreductase(decarboxylating and acceptor-succinylating) (EC 1.2.4.2), encoded by FAES_1866.
- dihydrolipoylprotein + glutaryl-CoA(5-) ⇌ CoA + [Dihydrolipoyllysine-residue succinyltransferase] S-glutaryldihydrolipoyllysine in the intracellular. Glutaryl-CoA:dihydrolipoamide S-succinyltransferase (EC 2.3.1.61), encoded by FAES_1865 or FAES_2024.
- CO(2) + crotonoyl-CoA(4-) + a reduced electron-transfer flavoprotein ⇌ Electron-transferring flavoprotein + glutaryl-CoA(5-) in the intracellular. Glutaryl-CoA:(acceptor) 2,3-oxidoreductase (decarboxylating) (EC 1.3.8.6, 1.3.99.7), encoded by FAES_2724.